Cardiolipin Biosynthesis CL(i-12:0/a-17:0/19:0/i-24:0) (SMP0367081)

Organism: Homo sapiens
Category: Metabolite Pathway / Metabolic

Description
Cardiolipin (CL) is an important component of the inner mitochondrial membrane where it constitutes about 20% of the total lipid composition. It is essential for the optimal function of numerous enzymes that are involved in mitochondrial energy metabolism (Wikipedia). Cardiolipin biosynthesis occurs mainly in the mitochondria, but there also exists an alternative synthesis route for CDP-diacylglycerol that takes place in the endoplasmic reticulum. This second route may supplement this pathway. All membrane-localized enzymes are coloured dark green in the image. First, dihydroxyacetone phosphate (or glycerone phosphate) from glycolysis is used by the cytosolic enzyme glycerol-3-phosphate dehydrogenase [NAD(+)] to synthesize sn-glycerol 3-phosphate. Second, the mitochondrial outer membrane enzyme glycerol-3-phosphate acyltransferase esterifies an acyl-group to the sn-1 position of sn-glycerol 3-phosphate to form 1-acyl-sn-glycerol 3-phosphate (lysophosphatidic acid or LPA). Third, the enzyme 1-acyl-sn-glycerol-3-phosphate acyltransferase converts LPA into phosphatidic acid (PA or 1,2-diacyl-sn-glycerol 3-phosphate) by esterifying an acyl-group to the sn-2 position of the glycerol backbone. PA is then transferred to the inner mitochondrial membrane to continue cardiolipin synthesis. Fourth, magnesium-dependent phosphatidate cytidylyltransferase catalyzes the conversion of PA into CDP-diacylglycerol. Fifth, CDP-diacylglycerol--glycerol-3-phosphate 3-phosphatidyltransferase synthesizes phosphatidylglycerophosphate (PGP). Sixth, phosphatidylglycerophosphatase and protein-tyrosine phosphatase dephosphorylates PGP to form phosphatidylglycerol (PG). Last, cardiolipin synthase catalyzes the synthesis of cardiolipin by transferring a phosphatidyl group from a second CDP-diacylglycerol to PG. It requires a divalent metal cation cofactor.

Reactions among these elements
1. Dihydroxyacetone phosphate + NADH => Glycerol 3-phosphate + NAD; enzyme: Glycerol-3-phosphate dehydrogenase [NAD(+)], cytoplasmic (GPD1)
2. Isododecanoyl-CoA + Glycerol 3-phosphate => Coenzyme A + LysoPA(i-12:0/0:0); enzyme: Glycerol-3-phosphate acyltransferase (GPAM)
3. LysoPA(i-12:0/0:0) + Anteisoheptadecanoyl-CoA => PA(i-12:0/a-17:0) + Coenzyme A; enzyme: 1-Acyl-sn-glycerol-3-phosphate acyltransferase epsilon (AGPAT5)
4. Cytidine triphosphate + PA(i-12:0/a-17:0) => Pyrophosphate + CDP-DG(i-12:0/a-17:0); enzyme: Phosphatidate cytidylyltransferase 2 (CDS2)
5. CDP-DG(i-12:0/a-17:0) + Glycerol 3-phosphate => PGP(i-12:0/a-17:0) + Cytidine monophosphate; enzyme: CDP-diacylglycerol--glycerol-3-phosphate 3-phosphatidyltransferase, mitochondrial (PGS1)

Proteins
Glycerol-3-phosphate dehydrogenase [NAD(+)], cytoplasmic (GPD1, P21695); 1-Acyl-sn-glycerol-3-phosphate acyltransferase epsilon (AGPAT5, Q9NUQ2); Phosphatidate cytidylyltransferase 2 (CDS2, O95674); CDP-diacylglycerol--glycerol-3-phosphate 3-phosphatidyltransferase, mitochondrial (PGS1, Q32NB8); Phosphatidylglycerophosphatase and protein-tyrosine phosphatase 1 (PTPMT1, Q8WUK0); Cardiolipin synthase (CRLS1, Q9UJA2); Glycerol-3-phosphate acyltransferase

Genes in the diagram
GPAM

Metabolites
Anteisoheptadecanoyl-CoA; CDP-DG(i-12:0/a-17:0); Coenzyme A; Cytidine monophosphate; Cytidine triphosphate; Dihydroxyacetone phosphate; Glycerol 3-phosphate; Hydrogen Ion; Isododecanoyl-CoA; LysoPA(i-12:0/0:0); NAD; NADH; PA(i-12:0/a-17:0); PG(16:0/16:0); PGP(i-12:0/a-17:0); Phosphate; Pyrophosphate; Water

References
PMID 16678169, PMID 21173190, PMID 22409430, PMID 18238778, PMID 16460752, PMID 24549054, PMID 7772607, PMID 14702039, PMID 17974005